One subsystem of Pseudomonas putida KT2440 merged with RP_model_1_4 (brsynth/rptools), a genome-scale metabolic model of Pseudomonas putida KT2440: 3 reactions and 3 genes.

1. R4E465480, EC 3.6.1.11, 3.6.1.40
   guanosine 3'-diphosphate 5'-triphosphate + H2O <-> H(+) + guanosine 3',5'-bis(diphosphate) + phosphate  (cytoplasm)
   Genes: Q88CG5_PSEPK

2. R6922C0AF, EC 1.6.1.1, 1.6.1.2, 1.6.1.3
   NADH + NADP(+) <-> NADPH + NAD(+)  (cytoplasm)
   Genes: STHA_PSEPK

3. RE97914BB, EC 3.6.1.1
   diphosphate + H2O -> H(+) + 2 phosphate  (cytoplasm)
   Genes: IPYR_PSEPK

Subsystem: seed:Phosphate metabolism/Pyrophosphate to Orthophosphate